A KEGG organism pathway
Organism: Novosphingobium sp. P6W (Prokaryotes > Bacteria > Alphaproteobacteria > Novosphingobium)
Derived from the reference map by orthology, which does not show that the pathway is active here.
Only part of this genome's gene assignments is listed here. (part 2 of 3)

## Further reactions
- Acetate <=> Acetyl phosphate. ATP + Acetate <=> ADP + Acetyl phosphate (R00315, EC 2.7.2.1). Catalysed by acetate kinase: TQ38_012460.
- Acetate <=> Acetyl-CoA. ATP + Acetate + CoA <=> AMP + Diphosphate + Acetyl-CoA (R00235, EC 6.2.1.1). Catalysed by acetyl-CoA synthetase: TQ38_001915, acs (TQ38_009585), acs (TQ38_027020).
- 10-Formyltetrahydrofolate <=> 5,10-Methenyltetrahydrofolate. 5,10-Methenyltetrahydrofolate + H2O <=> 10-Formyltetrahydrofolate + H+ (R01655, EC 3.5.4.9). Catalysed by methylenetetrahydrofolate dehydrogenase (NADP+) / methenyltetrahydrofolate cyclohydrolase: TQ38_003870, TQ38_019685.
- 5,10-Methenyltetrahydrofolate <=> 5,10-Methylenetetrahydrofolate. 5,10-Methylenetetrahydrofolate + NADP+ <=> 5,10-Methenyltetrahydrofolate + NADPH (R01220, EC 1.5.1.5). Catalysed by methylenetetrahydrofolate dehydrogenase (NADP+) / methenyltetrahydrofolate cyclohydrolase: TQ38_003870, TQ38_019685.
- 5,10-Methylenetetrahydrofolate <=> 5-Methyltetrahydrofolate. 5-Methyltetrahydrofolate + NAD+ <=> 5,10-Methylenetetrahydrofolate + NADH + H+ (R07168, EC 1.5.1.54). Catalysed by methylenetetrahydrofolate reductase (NADH): metF (TQ38_015685).
- Naphthalene <=> cis-1,2-Dihydronaphthalene-1,2-diol. Naphthalene + Oxygen + NADH + H+ <=> cis-1,2-Dihydronaphthalene-1,2-diol + NAD+ (R02968, EC 1.14.12.12). Catalysed by naphthalene 1,2-dioxygenase ferredoxin component: TQ38_019630.
- Maleamate <=> Maleic acid. Maleic acid + Ammonia <=> Maleamate + H2O (R03540, EC 3.5.1.107). Catalysed by maleamate amidohydrolase: TQ38_023400, TQ38_023620, TQ38_025725.
- Maleic acid <=> Fumarate (R01087, EC 5.2.1.1). Catalysed by maleate isomerase: TQ38_023495.
- (2R)-3-Sulfolactate <=> 3-Sulfopyruvate. (2R)-3-Sulfolactate + NAD+ <=> 3-Sulfopyruvate + NADH + H+ (R07136, EC 1.1.1.37). Catalysed by malate dehydrogenase: mdh.
- D-Galactonate <=> 2-Dehydro-3-deoxy-D-galactonate. D-Galactonate <=> 2-Dehydro-3-deoxy-D-galactonate + H2O (R03033, EC 4.2.1.6). Catalysed by galactonate dehydratase: TQ38_023060.
- 2-Hydroxy-5-carboxymethylmuconate semialdehyde <=> 5-Carboxymethyl-2-hydroxymuconate. 2-Hydroxy-5-carboxymethylmuconate semialdehyde + NAD+ + H2O <=> 5-Carboxymethyl-2-hydroxymuconate + NADH + H+ (R04418, EC 1.1.1.312). Catalysed by 2-hydroxy-4-carboxymuconate semialdehyde hemiacetal dehydrogenase: TQ38_025015, TQ38_028420.
- 2,3-Dihydroxy-p-cumate <=> 2-Hydroxy-3-carboxy-6-oxo-7-methylocta-2,4-dienoate. 2,3-Dihydroxy-p-cumate + Oxygen <=> 2-Hydroxy-3-carboxy-6-oxo-7-methylocta-2,4-dienoate (R05248, EC 1.13.11.-). Catalysed by 2,3-dihydroxy-p-cumate/2,3-dihydroxybenzoate 3,4-dioxygenase: TQ38_019315.
- 2-Hydroxycyclohexane-1-carbonyl-CoA <=> 2-Oxocyclohexane-1-carbonyl-CoA. 2-Hydroxycyclohexane-1-carbonyl-CoA + NAD+ <=> 2-Oxocyclohexane-1-carbonyl-CoA + NADH + H+ (R05582, EC 1.1.1.-). Catalysed by 2-hydroxycyclohexanecarboxyl-CoA dehydrogenase: TQ38_005755, TQ38_006870, TQ38_007800, TQ38_024380.
- Oxaloacetate <=> Phosphoenolpyruvate. ATP + Oxaloacetate <=> ADP + Phosphoenolpyruvate + CO2 (R00341, EC 4.1.1.49). Catalysed by phosphoenolpyruvate carboxykinase (ATP): TQ38_010400.
- 3-(Methylthio)propanoyl-CoA <=> 3-(Methylthio)acryloyl-CoA. 3-(Methylthio)propanoyl-CoA + Acceptor <=> 3-(Methylthio)acryloyl-CoA + Reduced acceptor (R11130, EC 1.3.99.41). Catalysed by 3-(methylsulfanyl)propanoyl-CoA dehydrogenase: TQ38_012855, TQ38_012900.
- Benzyl alcohol <=> Benzaldehyde. Benzyl alcohol + NAD+ <=> Benzaldehyde + NADH + H+ (R01763, EC 1.1.1.90). Catalysed by aryl-alcohol dehydrogenase: TQ38_024485.
- Salicylate <=> 2,5-Dihydroxybenzoate. Salicylate + NADH + Oxygen + H+ <=> 2,5-Dihydroxybenzoate + NAD+ + H2O (R07709, EC 1.14.13.172). Catalysed by naphthalene 1,2-dioxygenase ferredoxin component: TQ38_019630.
- Salicylate <=> 2,5-Dihydroxybenzoate. Salicylate + NADPH + Oxygen + H+ <=> 2,5-Dihydroxybenzoate + NADP+ + H2O (R07710, EC 1.14.13.172). Catalysed by naphthalene 1,2-dioxygenase ferredoxin component: TQ38_019630.
- Acetaldehyde <=> Acetate. Acetaldehyde + NAD+ + H2O <=> Acetate + NADH + H+ (R00710, EC 1.2.1.3). Catalysed by aldehyde dehydrogenase (NAD+): TQ38_004985, TQ38_010770, TQ38_015265, TQ38_017455, TQ38_026640.
- Acetaldehyde <=> Acetate. Acetaldehyde + NADP+ + H2O <=> Acetate + NADPH + H+ (R00711, EC 1.2.1.-). Catalysed by aldehyde dehydrogenase: TQ38_014830.
- Glycolate <=> Glyoxylate. Glycolate + NADP+ <=> Glyoxylate + NADPH + H+ (R00465, EC 1.1.1.79). Catalysed by glyoxylate/hydroxypyruvate reductase: TQ38_017405.
- Glycolate <=> Glyoxylate. Glycolate + Oxygen <=> Glyoxylate + Hydrogen peroxide (R00475, EC 1.1.3.15). Catalysed by glycolate dehydrogenase FAD-linked subunit: TQ38_023265.
- Glycolate <=> Glyoxylate. Glycolate + Acceptor <=> Glyoxylate + Reduced acceptor (R00476, EC 1.1.99.14). Catalysed by glycolate dehydrogenase FAD-linked subunit: TQ38_023265.
- Glycolate <=> Glyoxylate. Glycolate + NAD+ <=> Glyoxylate + NADH + H+ (R00717, EC 1.1.1.26). Catalysed by glyoxylate reductase: TQ38_008185.
- Succinate <=> Succinyl-CoA. Succinyl-CoA + Acetate <=> Acetyl-CoA + Succinate (R10343, EC 2.8.3.18). Catalysed by succinyl-CoA:acetate CoA-transferase: TQ38_024290, TQ38_027785.
- Fumarate + Acetoacetate <=> 4-Fumarylacetoacetate. Acetoacetate + Fumarate <=> 4-Fumarylacetoacetate + H2O (R01364, EC 3.7.1.2). Catalysed by fumarylacetoacetase: fahA (TQ38_013740); fumarylacetoacetate (FAA) hydrolase: TQ38_028470, TQ38_028590.
- (S)-Malate <=> Glyoxylate. (S)-Malate + CoA <=> Acetyl-CoA + H2O + Glyoxylate (R00472, EC 2.3.3.9). Catalysed by malate synthase: TQ38_006950.
- Pyruvate <=> Phosphoenolpyruvate. ATP + Pyruvate <=> ADP + Phosphoenolpyruvate (R00200, EC 2.7.1.40). Catalysed by pyruvate kinase: pyk (TQ38_015775).
- Phosphonoacetaldehyde <=> Acetaldehyde. Phosphonoacetaldehyde + H2O <=> Acetaldehyde + Orthophosphate (R00747, EC 3.11.1.1). Catalysed by phosphonoacetaldehyde hydrolase: TQ38_022760.
- Phosphoenolpyruvate <=> Enolpyruvoyl-2-diphospho-5'-guanosine. Phosphoenolpyruvate + GTP <=> Enolpyruvoyl-2-diphospho-5'-guanosine + Diphosphate (R12646, EC 2.7.7.105). Catalysed by 2-phospho-L-lactate/phosphoenolpyruvate guanylyltransferase: cofC.
- Enolpyruvoyl-2-diphospho-5'-guanosine + 7,8-Didemethyl-8-hydroxy-5-deazariboflavin <=> Dehydro coenzyme F420-0. Enolpyruvoyl-2-diphospho-5'-guanosine + 7,8-Didemethyl-8-hydroxy-5-deazariboflavin <=> GMP + Dehydro coenzyme F420-0 (R12648, EC 2.7.8.28). Catalysed by LPPG:FO 2-phospho-L-lactate transferase: TQ38_007745.
- Pyruvate <=> Acetyl-CoA. Pyruvate + CoA + NAD+ <=> Acetyl-CoA + CO2 + NADH + H+ (R00209, EC 1.2.1.104). Catalysed by pyruvate dehydrogenase E1 component subunit alpha: pdhA (TQ38_009540); pyruvate dehydrogenase E1 component subunit beta: TQ38_009535; dihydrolipoyl dehydrogenase: lpdA (TQ38_009595), lpdA (TQ38_013365), lpdA (TQ38_019905), lpdA (TQ38_019950); pyruvate dehydrogenase E2 component (dihydrolipoyllysine-residue acetyltransferase): TQ38_005855, TQ38_009610, TQ38_017205.
- Pyruvate + Succinate semialdehyde <=> 2,4-Dihydroxyhept-2-enedioate. Succinate semialdehyde + Pyruvate <=> 2,4-Dihydroxyhept-2-enedioate (R01647, EC 4.1.2.52). Catalysed by 4-hydroxy-2-oxoheptanedioate aldolase: TQ38_026355.
- Succinate semialdehyde <=> Succinate. Succinate semialdehyde + NAD+ + H2O <=> Succinate + NADH + H+ (R00713, EC 1.2.1.16). Catalysed by succinate-semialdehyde dehydrogenase / glutarate-semialdehyde dehydrogenase: TQ38_001890, TQ38_005250, TQ38_017465, TQ38_022525, TQ38_023090, TQ38_027375.
- Succinate semialdehyde <=> Succinate. Succinate semialdehyde + NADP+ + H2O <=> Succinate + NADPH + H+ (R00714, EC 1.2.1.16, 1.2.1.79). Catalysed by succinate-semialdehyde dehydrogenase / glutarate-semialdehyde dehydrogenase: TQ38_001890, TQ38_005250, TQ38_017465, TQ38_022525, TQ38_023090, TQ38_027375.
- (S)-3-Hydroxybutanoyl-CoA <=> Acetoacetyl-CoA. (S)-3-Hydroxybutanoyl-CoA + NADP+ <=> Acetoacetyl-CoA + NADPH + H+ (R01976, EC 1.1.1.157). Catalysed by 3-hydroxybutyryl-CoA dehydrogenase: TQ38_001225.
- L-Glutamate <=> L-Glutamine. 2 L-Glutamate + NADP+ <=> L-Glutamine + 2-Oxoglutarate + NADPH + H+ (R00114, EC 1.4.1.13). Catalysed by glutamate synthase (NADPH) large chain: TQ38_001160; glutamate synthase (NADPH) small chain: gltD.
- L-Glutamate <=> 2-Oxoglutarate. L-Glutamate + NAD+ + H2O <=> 2-Oxoglutarate + Ammonia + NADH + H+ (R00243, EC 1.4.1.2). Catalysed by glutamate dehydrogenase: TQ38_014190.
- 2-Oxoglutarate <=> Succinyl-CoA. 2-Oxoglutarate + CoA + NAD+ <=> Succinyl-CoA + CO2 + NADH + H+ (R08549, EC 1.2.1.105). Catalysed by 2-oxoglutarate dehydrogenase E1 component: sucA (TQ38_013355); dihydrolipoyl dehydrogenase: lpdA; 2-oxoglutarate dehydrogenase E2 component (dihydrolipoamide succinyltransferase): TQ38_013360.
- 4-Aminobutanoate <=> Succinate semialdehyde. 4-Aminobutanoate + 2-Oxoglutarate <=> Succinate semialdehyde + L-Glutamate (R01648, EC 2.6.1.19). Catalysed by 4-aminobutyrate aminotransferase / (S)-3-amino-2-methylpropionate transaminase / 5-aminovalerate transaminase: gabT.
- L-Glutamate <=> L-Glutamyl-tRNA(Glu). tRNA(Glu) + L-Glutamate + ATP <=> L-Glutamyl-tRNA(Glu) + Diphosphate + AMP (R05578, EC 6.1.1.17). Catalysed by glutamyl-tRNA synthetase: TQ38_008350, TQ38_015655.
- 5-Aminolevulinate <=> Porphobilinogen. 2 5-Aminolevulinate <=> Porphobilinogen + 2 H2O (R00036, EC 4.2.1.24). Catalysed by porphobilinogen synthase: TQ38_000510.
- Porphobilinogen <=> Hydroxymethylbilane. 4 Porphobilinogen + H2O <=> Hydroxymethylbilane + 4 Ammonia (R00084, EC 2.5.1.61). Catalysed by hydroxymethylbilane synthase: TQ38_003725.
- Hydroxymethylbilane <=> Uroporphyrinogen III. Hydroxymethylbilane <=> Uroporphyrinogen III + H2O (R03165, EC 4.2.1.75). Catalysed by uroporphyrinogen-III synthase: TQ38_003720.
- Uroporphyrinogen III <=> Precorrin 2. 2 S-Adenosyl-L-methionine + Uroporphyrinogen III <=> 2 S-Adenosyl-L-homocysteine + Precorrin 2 (R03194, EC 2.1.1.107). Catalysed by uroporphyrin-III C-methyltransferase / precorrin-2 dehydrogenase / sirohydrochlorin ferrochelatase: TQ38_015165; uroporphyrin-III C-methyltransferase: cobA (TQ38_013140), cobA (TQ38_022835).
- Precorrin 2 <=> Sirohydrochlorin. Precorrin 2 + NAD+ <=> Sirohydrochlorin + NADH + H+ (R03947, EC 1.3.1.76). Catalysed by uroporphyrin-III C-methyltransferase / precorrin-2 dehydrogenase / sirohydrochlorin ferrochelatase: TQ38_015165.
- Isocitrate <=> Glyoxylate. Isocitrate <=> Succinate + Glyoxylate (R00479, EC 4.1.3.1). Catalysed by isocitrate/methylisocitrate lyase: TQ38_012625.
- 3-Phospho-D-glycerate <=> 3-Phosphonooxypyruvate. 3-Phospho-D-glycerate + NAD+ <=> 3-Phosphonooxypyruvate + NADH + H+ (R01513, EC 1.1.1.95). Catalysed by D-3-phosphoglycerate dehydrogenase / 2-oxoglutarate reductase: TQ38_006000.
- D-Ribose 5-phosphate <=> 5-Phospho-alpha-D-ribose 1-diphosphate. ATP + D-Ribose 5-phosphate <=> AMP + 5-Phospho-alpha-D-ribose 1-diphosphate (R01049, EC 2.7.6.1). Catalysed by ribose-phosphate pyrophosphokinase: TQ38_016165.
- L-Serine <=> O-Acetyl-L-serine. L-Serine + Acetyl-CoA <=> O-Acetyl-L-serine + CoA (R00586, EC 2.3.1.30). Catalysed by serine O-acetyltransferase: TQ38_007300.
- Hydrogen sulfide + O-Acetyl-L-serine <=> Acetate + L-Cysteine. O-Acetyl-L-serine + Hydrogen sulfide <=> L-Cysteine + Acetate (R00897, EC 2.5.1.47). Catalysed by cysteine synthase: cysK (TQ38_009815), TQ38_013915.
- L-Serine <=> 5,10-Methylenetetrahydromethanopterin. L-Serine + 5,6,7,8-Tetrahydromethanopterin <=> 5,10-Methylenetetrahydromethanopterin + Glycine + H2O (R09099, EC 2.1.2.1). Catalysed by glycine hydroxymethyltransferase: glyA.
- 2-Phospho-D-glycerate <=> 3-Phospho-D-glycerate (R01518, EC 5.4.2.11). Catalysed by 2,3-bisphosphoglycerate-dependent phosphoglycerate mutase: TQ38_000845.
- alpha-D-Glucose 6-phosphate <=> beta-D-Fructose 6-phosphate (R02740, EC 5.3.1.9). Catalysed by glucose-6-phosphate isomerase: TQ38_011200.
- 4-Maleylacetoacetate <=> 4-Fumarylacetoacetate (R03181, EC 5.2.1.2). Catalysed by maleylacetoacetate isomerase: maiA (TQ38_014165).
- 2,5-Dihydroxybenzoate <=> Maleylpyruvate. 2,5-Dihydroxybenzoate + Oxygen <=> Maleylpyruvate (R02656, EC 1.13.11.4). Catalysed by gentisate 1,2-dioxygenase: TQ38_018860.
- 3-Fumarylpyruvate <=> Fumarate + Pyruvate. 3-Fumarylpyruvate + H2O <=> Fumarate + Pyruvate (R01085, EC 3.7.1.20). Catalysed by fumarylpyruvate hydrolase: TQ38_003705.
- 3,4-Dihydroxybenzoate <=> 4-Carboxy-2-hydroxymuconate semialdehyde. 3,4-Dihydroxybenzoate + Oxygen <=> 4-Carboxy-2-hydroxymuconate semialdehyde (R01632, EC 1.13.11.8). Catalysed by protocatechuate 4,5-dioxygenase, alpha chain: ligA (TQ38_025025), ligA (TQ38_028410); protocatechuate 4,5-dioxygenase, beta chain: TQ38_025020, TQ38_028415.
- 4-Hydroxybenzoate <=> 3,4-Dihydroxybenzoate. 4-Hydroxybenzoate + Oxygen + NADPH + H+ <=> 3,4-Dihydroxybenzoate + NADP+ + H2O (R01298, EC 1.14.13.2). Catalysed by p-hydroxybenzoate 3-monooxygenase: pobA (TQ38_019270), pobA (TQ38_028375).
- 4-Hydroxybenzoate <=> 4-Hydroxybenzoyl-CoA. 4-Hydroxybenzoyl-CoA + H2O <=> 4-Hydroxybenzoate + CoA (R01301, EC 3.1.2.23). Catalysed by 4-hydroxybenzoyl-CoA thioesterase: TQ38_007520.
- 2,3-Dihydroxybenzoate <=> 3-Carboxy-2-hydroxymuconate semialdehyde. 2,3-Dihydroxybenzoate + Oxygen <=> 3-Carboxy-2-hydroxymuconate semialdehyde (R01507, EC 1.13.11.14). Catalysed by 2,3-dihydroxy-p-cumate/2,3-dihydroxybenzoate 3,4-dioxygenase: TQ38_019315.
- S-(Hydroxymethyl)glutathione <=> S-Formylglutathione. S-(Hydroxymethyl)glutathione + NAD+ <=> S-Formylglutathione + NADH + H+ (R06983, EC 1.1.1.284). Catalysed by S-(hydroxymethyl)glutathione dehydrogenase / alcohol dehydrogenase: TQ38_022165, TQ38_027160, TQ38_027850.
- S-Formylglutathione <=> Formate. S-Formylglutathione + H2O <=> Formate + Glutathione (R00527, EC 3.1.2.12). Catalysed by S-formylglutathione hydrolase: fghA (TQ38_022170).
- Coenzyme F420 <=> Coenzyme F420-3. ATP + Coenzyme F420 + L-Glutamate <=> ADP + Coenzyme F420-3 + Orthophosphate (R09401, EC 6.3.2.32). Catalysed by gamma-F420-2:alpha-L-glutamate ligase: TQ38_005500.
- 2-Dehydro-3-deoxy-D-gluconate <=> (4S)-4,6-Dihydroxy-2,5-dioxohexanoate. 2-Dehydro-3-deoxy-D-gluconate + NAD+ <=> (4S)-4,6-Dihydroxy-2,5-dioxohexanoate + NADH + H+ (R01542, EC 1.1.1.127). Catalysed by 2-dehydro-3-deoxy-D-gluconate 5-dehydrogenase: kduD (TQ38_024180).
- L-Aspartate 4-semialdehyde <=> (2S,4S)-4-Hydroxy-2,3,4,5-tetrahydrodipicolinate. L-Aspartate 4-semialdehyde + Pyruvate <=> (2S,4S)-4-Hydroxy-2,3,4,5-tetrahydrodipicolinate + H2O (R10147, EC 4.3.3.7). Catalysed by 4-hydroxy-tetrahydrodipicolinate synthase: TQ38_004830, TQ38_011815, TQ38_018900.
- Ectoine <=> 5-Hydroxyectoine. Ectoine + 2-Oxoglutarate + Oxygen <=> 5-Hydroxyectoine + Succinate + CO2 (R08050, EC 1.14.11.55). Catalysed by ectoine hydroxylase: thpD (TQ38_019225).
- 2-Hydroxy-5-carboxymethylmuconate semialdehyde <=> 5-Carboxymethyl-2-hydroxymuconate. 2-Hydroxy-5-carboxymethylmuconate semialdehyde + NADP+ + H2O <=> 5-Carboxymethyl-2-hydroxymuconate + NADPH + H+ (R04419, EC 1.1.1.312). Catalysed by 2-hydroxy-4-carboxymuconate semialdehyde hemiacetal dehydrogenase: TQ38_025015, TQ38_028420.
- 3-Hydroxypimeloyl-CoA <=> 3-Oxopimeloyl-CoA. 3-Hydroxypimeloyl-CoA + NAD+ <=> 3-Oxopimeloyl-CoA + NADH + H+ (R05305, EC 1.1.1.35). Catalysed by 3-hydroxyacyl-CoA dehydrogenase: TQ38_012860.
- 3-Oxopimeloyl-CoA <=> Glutaryl-CoA. 3-Oxopimeloyl-CoA + CoA <=> Glutaryl-CoA + Acetyl-CoA (R05586, EC 2.3.1.16). Catalysed by acetyl-CoA acyltransferase: TQ38_027195, TQ38_012865, TQ38_024515, TQ38_027235.
- Xanthine <=> Urate. Xanthine + NAD+ + H2O <=> Urate + NADH + H+ (R02103, EC 1.17.1.4). Catalysed by xanthine dehydrogenase YagR molybdenum-binding subunit: TQ38_004935, TQ38_012825; xanthine dehydrogenase YagS FAD-binding subunit: TQ38_004930, TQ38_012830; xanthine dehydrogenase small subunit: xdhA (TQ38_012750); xanthine dehydrogenase large subunit: xdhB (TQ38_012745); xanthine dehydrogenase YagT iron-sulfur-binding subunit: TQ38_004925, TQ38_012835.
- 5-Hydroxyisourate <=> 5-Hydroxy-2-oxo-4-ureido-2,5-dihydro-1H-imidazole-5-carboxylate. 5-Hydroxyisourate + H2O <=> 5-Hydroxy-2-oxo-4-ureido-2,5-dihydro-1H-imidazole-5-carboxylate (R06601, EC 3.5.2.17). Catalysed by 5-hydroxyisourate hydrolase: uraH (TQ38_012755).
- (S)-Allantoin <=> Allantoate. (S)-Allantoin + H2O <=> Allantoate (R02425, EC 3.5.2.5). Catalysed by allantoinase: puuE (TQ38_012775).
- Ammonia <=> L-Glutamine. ATP + L-Glutamate + Ammonia <=> ADP + Orthophosphate + L-Glutamine (R00253, EC 6.3.1.2). Catalysed by glutamine synthetase: glnA (TQ38_015515).
- Allantoate <=> (S)-Ureidoglycine. Allantoate + H2O <=> (S)-Ureidoglycine + Ammonia + CO2 (R02423, EC 3.5.3.9). Catalysed by allantoate deiminase: TQ38_012785.
- Urate <=> 5-Hydroxyisourate. Urate + NADH + H+ + Oxygen <=> 5-Hydroxyisourate + NAD+ + H2O (R09514, EC 1.14.13.113). Catalysed by FAD-dependent urate hydroxylase: TQ38_012760.
- Acrylic acid <=> Acrylamide. Acrylic acid + Ammonia <=> Acrylamide + H2O (R05551, EC 3.5.1.4). Catalysed by amidase: TQ38_006240, TQ38_023110.
- 3'-Phosphoadenylyl sulfate <=> Adenylyl sulfate. 3'-Phosphoadenylyl sulfate + H2O <=> Adenylyl sulfate + Orthophosphate (R00508, EC 3.1.3.7). Catalysed by 3'(2'), 5'-bisphosphate nucleotidase: TQ38_010805.
- O-Succinyl-L-homoserine + Hydrogen sulfide <=> L-Homocysteine + Succinate (R01288, EC 2.5.1.-). Catalysed by O-succinylhomoserine sulfhydrylase: TQ38_011875.
- Methanethiol <=> Dimethyl sulfide. S-Adenosyl-L-methionine + Methanethiol <=> S-Adenosyl-L-homocysteine + Dimethyl sulfide (R11546, EC 2.1.1.334). Catalysed by methanethiol S-methyltransferase: TQ38_006235.
- Anthraniloyl-CoA <=> 2-Amino-5-oxocyclohex-1-enecarbonyl-CoA. Anthraniloyl-CoA + Oxygen + 2 NADH + 2 H+ <=> 2-Amino-5-oxocyclohex-1-enecarbonyl-CoA + H2O + 2 NAD+ (R03998, EC 1.14.13.40). Catalysed by anthraniloyl-CoA monooxygenase: TQ38_007530.
- Anthraniloyl-CoA <=> 2-Amino-5-oxocyclohex-1-enecarbonyl-CoA. Anthraniloyl-CoA + Oxygen + 2 NADPH + 2 H+ <=> 2-Amino-5-oxocyclohex-1-enecarbonyl-CoA + H2O + 2 NADP+ (R03999, EC 1.14.13.40). Catalysed by anthraniloyl-CoA monooxygenase: TQ38_007530.
- Thiosulfate <=> Sulfite. Thiosulfate + Cyanide ion <=> Sulfite + Thiocyanate (R01931, EC 2.8.1.1). Catalysed by thiosulfate/3-mercaptopyruvate sulfurtransferase: TQ38_001735.
- Parapyruvate <=> Pyruvate. Parapyruvate <=> 2 Pyruvate (R00008, EC 4.1.3.17). Catalysed by 4-hydroxy-4-methyl-2-oxoglutarate aldolase: TQ38_022915, ligK (TQ38_025045), ligK (TQ38_028390).
- D-Glucose 1-phosphate <=> UDP-glucose. UTP + D-Glucose 1-phosphate <=> Diphosphate + UDP-glucose (R00289, EC 2.7.7.9). Catalysed by UTP--glucose-1-phosphate uridylyltransferase: TQ38_000820.
- UDP-glucose <=> UDP-glucuronate. UDP-glucose + H2O + 2 NAD+ <=> UDP-glucuronate + 2 NADH + 2 H+ (R00286, EC 1.1.1.22). Catalysed by UDPglucose 6-dehydrogenase: TQ38_029255.
- 4-Carboxy-4-hydroxy-2-oxoadipate <=> Pyruvate + Oxaloacetate. 4-Carboxy-4-hydroxy-2-oxoadipate <=> Oxaloacetate + Pyruvate (R00350, EC 4.1.3.17). Catalysed by 4-hydroxy-4-methyl-2-oxoglutarate aldolase: TQ38_022915, ligK.
- O-Phospho-L-serine <=> L-Serine. O-Phospho-L-serine + H2O <=> L-Serine + Orthophosphate (R00582, EC 3.1.3.3). Catalysed by phosphoserine phosphatase: serB (TQ38_010170).
- (R)-Lactate <=> Pyruvate. (R)-Lactate + NAD+ <=> Pyruvate + NADH + H+ (R00704, EC 1.1.1.28). Catalysed by D-lactate dehydrogenase (quinone): TQ38_025170; D-lactate dehydrogenase: TQ38_006740.
- Ethanol <=> Acetaldehyde. Ethanol + NADP+ <=> Acetaldehyde + NADPH + H+ (R00746, EC 1.1.1.2). Catalysed by alcohol dehydrogenase (NADP+): TQ38_022590.
- Ethanol <=> Acetaldehyde. Ethanol + NAD+ <=> Acetaldehyde + NADH + H+ (R00754, EC 1.1.1.1). Catalysed by S-(hydroxymethyl)glutathione dehydrogenase / alcohol dehydrogenase: TQ38_022165, TQ38_027160, TQ38_027850.
- D-Fructose 1-phosphate <=> Glycerone phosphate. D-Fructose 1-phosphate <=> Glycerone phosphate + D-Glyceraldehyde (R02568, EC 4.1.2.13). Catalysed by fructose-bisphosphate aldolase, class I: TQ38_007705.
- alpha-D-Glucose <=> beta-D-Glucose (R01602, EC 5.1.3.3). Catalysed by aldose 1-epimerase: TQ38_020690, TQ38_022640.
- beta-D-Glucose <=> beta-D-Glucose 6-phosphate. ATP + beta-D-Glucose <=> ADP + beta-D-Glucose 6-phosphate (R01600, EC 2.7.1.2). Catalysed by glucokinase: TQ38_014110.
- alpha-D-Glucose <=> alpha-D-Glucose 6-phosphate. ATP + alpha-D-Glucose <=> ADP + alpha-D-Glucose 6-phosphate (R01786, EC 2.7.1.2). Catalysed by glucokinase: TQ38_014110.
- D-Glucose 1-phosphate <=> alpha-D-Glucose 6-phosphate (R00959, EC 5.4.2.2). Catalysed by phosphoglucomutase: TQ38_011385.
- Butanal <=> Butanoyl-CoA. Butanal + CoA + NAD+ <=> Butanoyl-CoA + NADH + H+ (R01172, EC 1.2.1.10). Catalysed by acetaldehyde dehydrogenase: TQ38_027300.
- D-Glucuronate <=> D-Fructuronate (R01482, EC 5.3.1.12). Catalysed by glucuronate isomerase: TQ38_020720, TQ38_024095.
- Pyridoxine <=> Pyridoxal. Pyridoxine + NADP+ <=> Pyridoxal + NADPH + H+ (R01708, EC 1.1.1.65). Catalysed by pyridoxine 4-dehydrogenase: TQ38_027835.
- Pyridoxamine <=> Pyridoxal. Pyridoxamine + H2O + Oxygen <=> Pyridoxal + Ammonia + Hydrogen peroxide (R01710, EC 1.4.3.5). Catalysed by pyridoxamine 5'-phosphate oxidase: pdxH (TQ38_000375).
- Pyridoxine <=> Pyridoxal. Pyridoxine + Oxygen <=> Pyridoxal + Hydrogen peroxide (R01711, EC 1.4.3.5). Catalysed by pyridoxamine 5'-phosphate oxidase: pdxH.
- L-Homoserine <=> O-Phospho-L-homoserine. ATP + L-Homoserine <=> ADP + O-Phospho-L-homoserine (R01771, EC 2.7.1.39). Catalysed by homoserine kinase type II: thrB (TQ38_006555).
- O-Phospho-L-homoserine <=> L-Threonine. O-Phospho-L-homoserine + H2O <=> L-Threonine + Orthophosphate (R01466, EC 4.2.3.1). Catalysed by threonine synthase: TQ38_015080.
- L-Threonine <=> Glycine. L-Threonine <=> Glycine + Acetaldehyde (R00751, EC 4.1.2.48). Catalysed by threonine aldolase: TQ38_016400.
- L-Homoserine <=> L-Aspartate 4-semialdehyde. L-Homoserine + NAD+ <=> L-Aspartate 4-semialdehyde + NADH + H+ (R01773, EC 1.1.1.3). Catalysed by homoserine dehydrogenase: TQ38_016150.
- L-Homoserine <=> L-Aspartate 4-semialdehyde. L-Homoserine + NADP+ <=> L-Aspartate 4-semialdehyde + NADPH + H+ (R01775, EC 1.1.1.3). Catalysed by homoserine dehydrogenase: TQ38_016150.
- L-Homoserine <=> O-Succinyl-L-homoserine. Succinyl-CoA + L-Homoserine <=> CoA + O-Succinyl-L-homoserine (R01777, EC 2.3.1.46). Catalysed by homoserine O-acetyltransferase/O-succinyltransferase: TQ38_014590.
- Testosterone <=> Androstenedione. Testosterone + NAD+ <=> Androstenedione + NADH + H+ (R01836, EC 1.1.1.51). Catalysed by 3(or 17)beta-hydroxysteroid dehydrogenase: TQ38_005795, TQ38_017245, TQ38_022035.
- Androstenedione <=> Androsta-1,4-diene-3,17-dione. Androstenedione + Acceptor <=> Androsta-1,4-diene-3,17-dione + Reduced acceptor (R09884, EC 1.3.99.4). Catalysed by 3-oxosteroid 1-dehydrogenase: TQ38_012610, TQ38_017115, TQ38_027060.
- Androsta-1,4-diene-3,17-dione <=> 9alpha-Hydroxyandrosta-1,4-diene-3,17-dione. Androsta-1,4-diene-3,17-dione + 2 Reduced ferredoxin + 2 H+ + Oxygen <=> 9alpha-Hydroxyandrosta-1,4-diene-3,17-dione + 2 Oxidized ferredoxin + H2O (R09860, EC 1.14.15.30). Catalysed by 3-ketosteroid 9alpha-monooxygenase subunit A: TQ38_027405.
- 3-Hydroxy-9,10-secoandrosta-1,3,5(10)-triene-9,17-dione <=> 3,4-Dihydroxy-9,10-secoandrosta-1,3,5(10)-triene-9,17-dione. 3-Hydroxy-9,10-secoandrosta-1,3,5(10)-triene-9,17-dione + Reduced FMN + Oxygen <=> 3,4-Dihydroxy-9,10-secoandrosta-1,3,5(10)-triene-9,17-dione + FMN + H2O (R09819, EC 1.14.14.12). Catalysed by 3-hydroxy-9,10-secoandrosta-1,3,5(10)-triene-9,17-dione monooxygenase: TQ38_027280.

Name of this pathway: Microbial metabolism in diverse environments - Novosphingobium sp. P6W
KEGG pathway nov01120
